One subsystem of AGORA2 Staphylococcus aureus CA 347, a genome-scale metabolic model of Staphylococcus aureus CA 347, version 2.01: 187 reactions and 155 genes (part 1 of 2).

1. 2-Oxobutanoate transport via proton symport, reversible
   2-Oxobutanoate [extracellular space] + proton [extracellular space] <=> 2-Oxobutanoate [cytosol] + proton [cytosol]

2. Acetaldehyde Reversible Transport
   Acetaldehyde [extracellular space] <=> Acetaldehyde [cytosol]

3. N-Acetyl-D-glucosamine transport via PEP:Pyr PTS, EC 2.7.1.69
   N-acetyl-D-glucosamine [extracellular space] + Phosphoenolpyruvate [cytosol] => N-acetyl-D-glucosamine 6-phosphate(2-) [cytosol] + Pyruvate [cytosol]
   Genes: (CA347_RS08895 or CA347_RS01380) and unknown gene and CA347_RS05140 and (CA347_RS01380 or CA347_RS08895)

4. N-acetylneuraminic acid uptake via ABC transporter
   N-acetylneuraminate [extracellular space] + ATP [cytosol] + Water [cytosol] => N-acetylneuraminate [cytosol] + ADP [cytosol] + proton [cytosol] + hydrogenphosphate [cytosol]

5. R acetoin diffusion
   (R)-Acetoin [extracellular space] <=> (R)-Acetoin [cytosol]

6. acetate transporter
   Acetate [extracellular space] <=> Acetate [cytosol]

7. Adenosine Transport Cnt3
   Adenosine [extracellular space] + proton [extracellular space] <=> Adenosine [cytosol] + proton [cytosol]
   Genes: CA347_RS02715

8. 2-oxoglutarate reversible transport via symport
   2-Oxoglutarate [extracellular space] + proton [extracellular space] <=> 2-Oxoglutarate [cytosol] + proton [cytosol]
   Genes: CA347_RS14375

9. L-alanyl-L-aspartate transport via ABC system
   L-alanyl-L-aspartate [extracellular space] + ATP [cytosol] + Water [cytosol] => ADP [cytosol] + L-alanyl-L-aspartate [cytosol] + proton [cytosol] + hydrogenphosphate [cytosol]
   Genes: (CA347_RS04675 or CA347_RS04655) or (CA347_RS04645 or CA347_RS04685) or (CA347_RS04670 or CA347_RS04650) or CA347_RS13215 or (CA347_RS04665 or CA347_RS04660 or CA347_RS01230)

10. L-alanyl-L-glutamine transport via ABC system
   L-alanyl-L-glutamine [extracellular space] + ATP [cytosol] + Water [cytosol] => ADP [cytosol] + L-alanyl-L-glutamine [cytosol] + proton [cytosol] + hydrogenphosphate [cytosol]
   Genes: (CA347_RS04675 or CA347_RS04655) or (CA347_RS04685 or CA347_RS04645) or (CA347_RS04670 or CA347_RS04650) or CA347_RS13215 or (CA347_RS04660 or CA347_RS01230 or CA347_RS04665)

11. L-alanyl-L-glutamate transport via ABC system
   L-alanyl-L-glutamate [extracellular space] + ATP [cytosol] + Water [cytosol] => ADP [cytosol] + L-alanyl-L-glutamate [cytosol] + proton [cytosol] + hydrogenphosphate [cytosol]
   Genes: (CA347_RS04655 or CA347_RS04675) or (CA347_RS04685 or CA347_RS04645) or (CA347_RS04670 or CA347_RS04650) or CA347_RS13215 or (CA347_RS04660 or CA347_RS01230 or CA347_RS04665)

12. L-alanylglycine transport via ABC system
   L-alanylglycine [extracellular space] + ATP [cytosol] + Water [cytosol] => ADP [cytosol] + L-alanylglycine [cytosol] + proton [cytosol] + hydrogenphosphate [cytosol]
   Genes: (CA347_RS04675 or CA347_RS04655) or (CA347_RS04685 or CA347_RS04645) or (CA347_RS04650 or CA347_RS04670) or CA347_RS13215 or (CA347_RS01230 or CA347_RS04660 or CA347_RS04665)

13. L-alanyl-L-histidine transport via ABC system
   L-alanyl-L-histidine [extracellular space] + ATP [cytosol] + Water [cytosol] => ADP [cytosol] + L-alanyl-L-histidine [cytosol] + proton [cytosol] + hydrogenphosphate [cytosol]
   Genes: (CA347_RS04655 or CA347_RS04675) or (CA347_RS04645 or CA347_RS04685) or (CA347_RS04670 or CA347_RS04650) or CA347_RS13215 or (CA347_RS04665 or CA347_RS01230 or CA347_RS04660)

14. L-alanyl-L-leucine transport via ABC system
   L-alanyl-L-leucine [extracellular space] + ATP [cytosol] + Water [cytosol] => ADP [cytosol] + L-alanyl-L-leucine [cytosol] + proton [cytosol] + hydrogenphosphate [cytosol]
   Genes: (CA347_RS04655 or CA347_RS04675) or (CA347_RS04685 or CA347_RS04645) or (CA347_RS04670 or CA347_RS04650) or CA347_RS13215 or (CA347_RS04660 or CA347_RS01230 or CA347_RS04665)

15. Transport of Alanine via Pat4
   L-alanine [extracellular space] <=> L-alanine [cytosol]
   Genes: 1323661.3.1659.peg or 1323661.3.2431.peg

16. L-alanyl-L-threonine transport via ABC system
   L-alanyl-L-threonine [extracellular space] + ATP [cytosol] + Water [cytosol] => ADP [cytosol] + L-alanyl-L-threonine [cytosol] + proton [cytosol] + hydrogenphosphate [cytosol]
   Genes: (CA347_RS04655 or CA347_RS04675) or (CA347_RS04685 or CA347_RS04645) or (CA347_RS04650 or CA347_RS04670) or CA347_RS13215 or (CA347_RS04660 or CA347_RS01230 or CA347_RS04665)

17. L-alanine transport in via proton symport
   L-alanine [extracellular space] + proton [extracellular space] => L-alanine [cytosol] + proton [cytosol]
   Genes: CA347_RS06655

18. Alanine-Sodium Symporter
   L-alanine [extracellular space] + Sodium [extracellular space] => L-alanine [cytosol] + Sodium [cytosol]
   Genes: CA347_RS04770

19. arbutin transport via PEP:Pyr PTS
   Arbutin [extracellular space] + Phosphoenolpyruvate [cytosol] => Arbutin 6-phosphate [cytosol] + Pyruvate [cytosol]
   Genes: unknown genes and CA347_RS05140 and unknown gene

20. L-arabinose transport via ABC system, EC 3.6.3.17
   L-arabinose [extracellular space] + ATP [cytosol] + Water [cytosol] => ADP [cytosol] + L-arabinose [cytosol] + proton [cytosol] + hydrogenphosphate [cytosol]
   Genes: CA347_RS01080

21. L-arginine transport via ABC system, EC 3.6.3.21
   L-arginine [extracellular space] + ATP [cytosol] + Water [cytosol] => ADP [cytosol] + L-arginine [cytosol] + proton [cytosol] + hydrogenphosphate [cytosol]
   Genes: 1323661.3.1807_30.peg

22. Y+Lat2 Utilized Transport
   L-arginine [extracellular space] + Ornithine [cytosol] <=> L-arginine [cytosol] + Ornithine [extracellular space]
   Genes: 1323661.3.1055.peg or 1323661.3.2624.peg or 1323661.3.65.peg

23. arsenobetaine transport in via ABC system
   Arsenobetaine [extracellular space] + ATP [cytosol] + Water [cytosol] => ADP [cytosol] + Arsenobetaine [cytosol] + proton [cytosol] + hydrogenphosphate [cytosol]
   Genes: unknown gene and CA347_RS03760 and unknown gene

24. arsenobetaine transport in via proton symport
   Arsenobetaine [extracellular space] + proton [extracellular space] <=> Arsenobetaine [cytosol] + proton [cytosol]
   Genes: CA347_RS11720 or CA347_RS06615

25. arsenite transport via diffusion
   arsenite [extracellular space] <=> arsenite [cytosol]
   Genes: CA347_RS09145 or CA347_RS14545

26. Arsenate transport via permease
   arsenate [extracellular space] <=> arsenate [cytosol]
   Genes: CA347_RS09145 or CA347_RS14545

27. L-aspartate reversible transport via proton symport
   L-aspartate [extracellular space] + proton [extracellular space] <=> L-aspartate [cytosol] + proton [cytosol]
   Genes: CA347_RS12760

28. Biotin transport via ABC system
   ATP [cytosol] + Biotin [extracellular space] + Water [cytosol] => ADP [cytosol] + Biotin [cytosol] + proton [cytosol] + hydrogenphosphate [cytosol]
   Genes: 1323661.3.2273_16.peg

29. Benzamide transport via proton symport
   Benzamide [extracellular space] + proton [extracellular space] <=> Benzamide [cytosol] + proton [cytosol]

30. beta-glucuronidase reaction product export Benzoate
   benzoate [cytosol] => benzoate [extracellular space]

31. Calcium transport via proton antiport, irreversible
   calcium(2+) [extracellular space] + proton [cytosol] => calcium(2+) [cytosol] + proton [extracellular space]

32. cadmium transport out via ABC system, EC 3.6.3.3, 3.6.3.46
   ATP [cytosol] + Cadmium [cytosol] + Water [cytosol] => ADP [cytosol] + Cadmium [extracellular space] + proton [cytosol] + hydrogenphosphate [cytosol]
   Genes: CA347_RS13665

33. L-cysteinylglycine transport via ABC system
   ATP [cytosol] + L-cysteinylglycine [extracellular space] + Water [cytosol] => ADP [cytosol] + L-cysteinylglycine [cytosol] + proton [cytosol] + hydrogenphosphate [cytosol]
   Genes: (CA347_RS04655 or CA347_RS04675) or (CA347_RS04685 or CA347_RS04645) or (CA347_RS04650 or CA347_RS04670) or CA347_RS13215 or (CA347_RS04665 or CA347_RS04660 or CA347_RS01230)

34. choline transport via ABC system
   ATP [cytosol] + Choline [extracellular space] + Water [cytosol] => ADP [cytosol] + Choline [cytosol] + proton [cytosol] + hydrogenphosphate [cytosol]
   Genes: (CA347_RS13110 and CA347_RS13105 and CA347_RS13115 and CA347_RS13100) or CA347_RS03765

35. choline transport via proton symport, reversible
   Choline [extracellular space] + proton [extracellular space] <=> Choline [cytosol] + proton [cytosol]
   Genes: CA347_RS13960

36. Choline ABC transport
   ATP [cytosol] + Choline sulfate [extracellular space] + Water [cytosol] => ADP [cytosol] + Choline sulfate [cytosol] + proton [cytosol] + hydrogenphosphate [cytosol]
   Genes: CA347_RS13100 and CA347_RS13105 and CA347_RS13110 and CA347_RS13115

37. CO2 Transporter via Diffusion
   Carbon dioxide [extracellular space] <=> Carbon dioxide [cytosol]

38. cobalt transport in/out via permease (no H+)
   Co2+ [cytosol] <=> Co2+ [extracellular space]
   Genes: CA347_RS12730 or CA347_RS12550

39. L-carnitine transport via ABC system
   ATP [cytosol] + L-Carnitine [extracellular space] + Water [cytosol] => ADP [cytosol] + L-Carnitine [cytosol] + proton [cytosol] + hydrogenphosphate [cytosol]
   Genes: CA347_RS13105 and CA347_RS13110 and CA347_RS13115 and CA347_RS13100

40. Crotono-betaine ABC transport
   ATP [cytosol] + crotonobetaine [extracellular space] + Water [cytosol] => ADP [cytosol] + crotonobetaine [cytosol] + proton [cytosol] + hydrogenphosphate [cytosol]
   Genes: unknown genes and CA347_RS03760

41. L-cysteine transport via ABC system, EC 3.6.3.21
   ATP [cytosol] + L-cysteine [extracellular space] + Water [cytosol] => ADP [cytosol] + L-cysteine [cytosol] + proton [cytosol] + hydrogenphosphate [cytosol]
   Genes: 1323661.3.2406_19.peg or 1323661.3.2407_19.peg

42. cytidine transport in via proton symport
   Cytidine [extracellular space] + proton [extracellular space] => Cytidine [cytosol] + proton [cytosol]
   Genes: CA347_RS02715

43. Cytidine Transport in via Sodium Symport
   Cytidine [extracellular space] + Sodium [extracellular space] => Cytidine [cytosol] + Sodium [cytosol]
   Genes: CA347_RS14745 or CA347_RS14740

44. diacetyl transport out via proton antiport
   Diacetyl [cytosol] + proton [extracellular space] => Diacetyl [extracellular space] + proton [cytosol]

45. deoxyadenosine transport in via proton symport reversible
   2-deoxyadenosine [extracellular space] + proton [extracellular space] <=> 2-deoxyadenosine [cytosol] + proton [cytosol]
   Genes: CA347_RS02715 and unknown gene

46. D-Alanine Transport via Proton Symport
   D-alanine [extracellular space] + proton [extracellular space] <=> D-alanine [cytosol] + proton [cytosol]
   Genes: (CA347_RS08730 or CA347_RS13050) or CA347_RS06655 or ((CA347_RS13050 or CA347_RS08730) and unknown gene)

47. deoxycytidine transport in via proton symport reversible
   Deoxycytidine [extracellular space] + proton [extracellular space] <=> Deoxycytidine [cytosol] + proton [cytosol]
   Genes: CA347_RS02715

48. Gemcitabine (2,2-difluorodeoxycytidine) Purine nucleoside ABC transporter
   ATP [cytosol] + Gemcitabine [extracellular space] + Water [cytosol] => ADP [cytosol] + Gemcitabine [cytosol] + proton [cytosol] + hydrogenphosphate [cytosol]

49. 2,2-Difluorodeoxyuridine export
   2,2-Difluorodeoxyuridine [cytosol] => 2,2-Difluorodeoxyuridine [extracellular space]

50. deoxyguanosine transport in via proton symport
   Deoxyguanosine [extracellular space] + proton [extracellular space] => Deoxyguanosine [cytosol] + proton [cytosol]
   Genes: CA347_RS02715

51. deoxyinosine transport in via proton symport
   Deoxyinosine [extracellular space] + proton [extracellular space] => Deoxyinosine [cytosol] + proton [cytosol]
   Genes: CA347_RS02715

52. Deoxyribose transport via ABC system
   ATP [cytosol] + 2-deoxy-D-ribose [extracellular space] + Water [cytosol] => ADP [cytosol] + 2-deoxy-D-ribose [cytosol] + proton [cytosol] + hydrogenphosphate [cytosol]
   Genes: unknown genes and CA347_RS01405 and unknown gene

53. d_Serine transport via proton symport
   proton [extracellular space] + D-serine [extracellular space] <=> proton [cytosol] + D-serine [cytosol]
   Genes: CA347_RS13050 or CA347_RS08730

54. deoxyuridine transport in via proton symport
   Deoxyuridine [extracellular space] + proton [extracellular space] => Deoxyuridine [cytosol] + proton [cytosol]
   Genes: CA347_RS02715

55. D-Lactate Transport via Proton Symport
   proton [extracellular space] + D-lactate [extracellular space] <=> proton [cytosol] + D-lactate [cytosol]

56. ethanol reversible transport via proton symport
   Ethanol [extracellular space] + proton [extracellular space] <=> Ethanol [cytosol] + proton [cytosol]

57. Fucose 1-phosphate transport via phosphate antiport
   L-Fucose 1-phosphate [extracellular space] + 2 hydrogenphosphate [cytosol] <=> L-Fucose 1-phosphate [cytosol] + 2 hydrogenphosphate [extracellular space]
   Genes: CA347_RS01120

58. iron (II) transport via ABC system
   ATP [cytosol] + Fe2+ [extracellular space] + Water [cytosol] => ADP [cytosol] + Fe2+ [cytosol] + proton [cytosol] + hydrogenphosphate [cytosol]
   Genes: CA347_RS13795 or CA347_RS13625

59. iron (III) transport via ABC system, EC 3.6.3.30
   ATP [cytosol] + Fe3+ [extracellular space] + Water [cytosol] => ADP [cytosol] + Fe3+ [cytosol] + proton [cytosol] + hydrogenphosphate [cytosol]

60. iron III transport
   Fe3+ [extracellular space] => Fe3+ [cytosol]
   Genes: CA347_RS01805 and CA347_RS01800

61. Ferrichrome transport via ABC module
   ATP [cytosol] + Ferrichrome [extracellular space] + Water [cytosol] => ADP [cytosol] + Ferrichrome [cytosol] + proton [cytosol] + hydrogenphosphate [cytosol]
   Genes: ((CA347_RS03830 or CA347_RS03825) and CA347_RS03835 and CA347_RS03840) or unknown genes and CA347_RS03365) or (CA347_RS11665 and CA347_RS11670) or (CA347_RS00625 or CA347_RS04900 or CA347_RS11675)

62. iron (III) dicitrate transport via ABC system
   ATP [cytosol] + 2 Citrate [extracellular space] + Fe3+ [extracellular space] + Water [cytosol] => ADP [cytosol] + 2 Citrate [cytosol] + Fe3+ [cytosol] + proton [cytosol] + hydrogenphosphate [cytosol]
   Genes: CA347_RS03180

63. Folate Transport by ABCa11
   ATP [cytosol] + Folate [cytosol] + Water [cytosol] => ADP [cytosol] + Folate [extracellular space] + proton [cytosol] + hydrogenphosphate [cytosol]
   Genes: 1323661.3.2213_26.peg or 1323661.3.2214_27.peg or 1323661.3.2215_27.peg

64. formate transport in via proton symport
   Formate [extracellular space] + proton [extracellular space] <=> Formate [cytosol] + proton [cytosol]
   Genes: CA347_RS01610 or CA347_RS12855

65. D-fructose transport via PEP:Pyr PTS
   D-Fructose [extracellular space] + Phosphoenolpyruvate [cytosol] => D-Fructose 1-phosphate [cytosol] + Pyruvate [cytosol]
   Genes: CA347_RS05140 and unknown gene and CA347_RS03640 and CA347_RS03640 and CA347_RS03640

66. Glucose-6-phosphate transport via phosphate antiport
   D-Glucose 6-phosphate [extracellular space] + 2 hydrogenphosphate [cytosol] => D-Glucose 6-phosphate [cytosol] + 2 hydrogenphosphate [extracellular space]
   Genes: CA347_RS01120

67. Galactitol transport via PEP:Pyr PTS
   galactitol [extracellular space] + Phosphoenolpyruvate [cytosol] => Galactitol 1-phosphate [cytosol] + Pyruvate [cytosol]
   Genes: CA347_RS01290 and CA347_RS05140 and unknown gene and CA347_RS01285 and CA347_RS01280

68. D-galactose transport via ABC system, EC 3.6.3.17
   ATP [cytosol] + D-Galactose [extracellular space] + Water [cytosol] => ADP [cytosol] + D-Galactose [cytosol] + proton [cytosol] + hydrogenphosphate [cytosol]

69. D-glucosamine transport via PEP:Pyr PTS
   D-Glucosamine [extracellular space] + Phosphoenolpyruvate [cytosol] => D-Glucosamine 6-phosphate [cytosol] + Pyruvate [cytosol]
   Genes: unknown gene and CA347_RS05140

70. gbbtn[c] ABC transport
   ATP [cytosol] + gamma-butyrobetaine [extracellular space] + Water [cytosol] => ADP [cytosol] + gamma-butyrobetaine [cytosol] + proton [cytosol] + hydrogenphosphate [cytosol]
   Genes: unknown gene and CA347_RS03760 and unknown gene

71. D-gluconate transport via proton symport, reversible
   D-gluconate [extracellular space] + proton [extracellular space] <=> D-gluconate [cytosol] + proton [cytosol]
   Genes: CA347_RS13385

72. D-glucose transport via ABC system, EC 3.6.3.17
   ATP [cytosol] + D-glucose [extracellular space] + Water [cytosol] => ADP [cytosol] + D-glucose [cytosol] + proton [cytosol] + hydrogenphosphate [cytosol]
   Genes: CA347_RS01080

73. D-glucose transport via PEP:Pyr PTS
   D-glucose [extracellular space] + Phosphoenolpyruvate [cytosol] => D-Glucose 6-phosphate [cytosol] + Pyruvate [cytosol]
   Genes: ((CA347_RS13565 or CA347_RS01000) and (CA347_RS13565 or CA347_RS07000 or CA347_RS01000) and (CA347_RS01000 or CA347_RS13565)) or ((CA347_RS13565 or CA347_RS01000) and (CA347_RS13565 or CA347_RS01000) and (CA347_RS13565 or CA347_RS07000 or CA347_RS01000) and unknown gene and CA347_RS05140) or (CA347_RS01265 and CA347_RS01265)

74. L-glutamine transport via ABC system, EC 3.6.3.21
   ATP [cytosol] + L-glutamine [extracellular space] + Water [cytosol] => ADP [cytosol] + L-glutamine [cytosol] + proton [cytosol] + hydrogenphosphate [cytosol]
   Genes: 1323661.3.1806_24.peg

75. L-glutamate transport via ABC system, EC 3.6.3.21
   ATP [cytosol] + L-glutamate [extracellular space] + Water [cytosol] => ADP [cytosol] + L-glutamate [cytosol] + proton [cytosol] + hydrogenphosphate [cytosol]
   Genes: CA347_RS09565

76. L-glutamate transport via proton symport, reversible
   L-glutamate [extracellular space] + proton [extracellular space] <=> L-glutamate [cytosol] + proton [cytosol]
   Genes: CA347_RS12760

77. Glycyl-L-asparagine transport via ABC system
   ATP [cytosol] + Glycyl-L-asparagine [extracellular space] + Water [cytosol] => ADP [cytosol] + Glycyl-L-asparagine [cytosol] + proton [cytosol] + hydrogenphosphate [cytosol]
   Genes: (CA347_RS04655 or CA347_RS04675) or (CA347_RS04685 or CA347_RS04645) or (CA347_RS04670 or CA347_RS04650) or CA347_RS13215 or (CA347_RS01230 or CA347_RS04660 or CA347_RS04665)

78. Glycyl-L-aspartate transport via ABC system
   ATP [cytosol] + Glycyl-L-aspartate [extracellular space] + Water [cytosol] => ADP [cytosol] + Glycyl-L-aspartate [cytosol] + proton [cytosol] + hydrogenphosphate [cytosol]
   Genes: (CA347_RS04675 or CA347_RS04655) or (CA347_RS04645 or CA347_RS04685) or (CA347_RS04670 or CA347_RS04650) or CA347_RS13215 or (CA347_RS04665 or CA347_RS04660 or CA347_RS01230)

79. Glycine betaine transport via ABC system
   ATP [cytosol] + glycine betaine [extracellular space] + Water [cytosol] => ADP [cytosol] + glycine betaine [cytosol] + proton [cytosol] + hydrogenphosphate [cytosol]
   Genes: (CA347_RS03760 and unknown genes or CA347_RS03760

80. Glycine betaine transport via proton symport, reversible
   glycine betaine [extracellular space] + proton [extracellular space] <=> glycine betaine [cytosol] + proton [cytosol]
   Genes: CA347_RS06615 or CA347_RS11720

81. glycerol-3-phosphate transport in via proton symport irreversible
   Glycerol 3-phosphate [extracellular space] + proton [extracellular space] => Glycerol 3-phosphate [cytosol] + proton [cytosol]
   Genes: CA347_RS01770

82. Gly-Cys ABC transporter
   ATP [cytosol] + Gly-Cys [extracellular space] + Water [cytosol] => ADP [cytosol] + Gly-Cys [cytosol] + proton [cytosol] + hydrogenphosphate [cytosol]
   Genes: (CA347_RS04675 or CA347_RS04655) or (CA347_RS04685 or CA347_RS04645) or (CA347_RS04670 or CA347_RS04650) or CA347_RS13215 or (CA347_RS04665 or CA347_RS01230 or CA347_RS04660)

83. Glycerol Transport via Channel
   Glycerol [cytosol] <=> Glycerol [extracellular space]
   Genes: CA347_RS06255

84. Glycyl-L-glutamine transport via ABC system
   ATP [cytosol] + Glycyl-L-glutamine [extracellular space] + Water [cytosol] => ADP [cytosol] + Glycyl-L-glutamine [cytosol] + proton [cytosol] + hydrogenphosphate [cytosol]
   Genes: (CA347_RS04675 or CA347_RS04655) or (CA347_RS04645 or CA347_RS04685) or (CA347_RS04650 or CA347_RS04670) or CA347_RS13215 or (CA347_RS01230 or CA347_RS04660 or CA347_RS04665)

85. Glycyl-L-glutamate transport via ABC system
   ATP [cytosol] + Glycyl-L-glutamate [extracellular space] + Water [cytosol] => ADP [cytosol] + Glycyl-L-glutamate [cytosol] + proton [cytosol] + hydrogenphosphate [cytosol]
   Genes: (CA347_RS04655 or CA347_RS04675) or (CA347_RS04685 or CA347_RS04645) or (CA347_RS04650 or CA347_RS04670) or CA347_RS13215 or (CA347_RS01230 or CA347_RS04660 or CA347_RS04665)

86. Transport of Glycylleucine by the Apical Pept1 Amino Acid Transporters
   Glycylleucine [extracellular space] + proton [extracellular space] => Glycylleucine [cytosol] + proton [cytosol]
   Genes: (CA347_RS04675 or CA347_RS04655) or (CA347_RS04645 or CA347_RS04685) or (CA347_RS04650 or CA347_RS04670) or CA347_RS13215 or (CA347_RS04665 or CA347_RS04660 or CA347_RS01230)

87. Glycyl-L-methionine transport via ABC system
   ATP [cytosol] + Glycyl-L-methionine [extracellular space] + Water [cytosol] => ADP [cytosol] + Glycyl-L-methionine [cytosol] + proton [cytosol] + hydrogenphosphate [cytosol]
   Genes: (CA347_RS04675 or CA347_RS04655) or (CA347_RS04645 or CA347_RS04685) or (CA347_RS04670 or CA347_RS04650) or CA347_RS13215 or (CA347_RS04665 or CA347_RS04660 or CA347_RS01230)

Subsystem: Transport, extracellular